Water-water cycle in an organism or community that the file does not name (part 39 of 57)
Subsystem of Model Exported from COBRA Toolbox (emilpaulitz/PCM), a genome-scale metabolic model of an organism or community that the file does not name. It holds 1323 reactions and 61 genes.

893. photosystem II, EC 1.10.3.9
   2 H2O, water [chloroplast] + 4 H+, proton [chloroplast] + 4 Photon [chloroplast] + 2 Plastoquinone-9 [chloroplast] + 0.00851752 prot_G00277 [chloroplast] + 0.00847227 prot_G00279 [chloroplast] + 0.0043989 prot_G00287 [chloroplast] + 0.00585607 prot_G00307 [chloroplast] + 0.00411388 prot_G00566 [chloroplast] + 0.00354605 prot_G00567 [chloroplast] + 0.00334461 prot_G00915 [chloroplast] + 0.00747528 prot_G01159 [chloroplast] + 0.0106272 prot_G01304 [chloroplast] + 0.0170967 prot_G01589 [chloroplast] + 0.00340117 prot_G01626 [chloroplast] + 0.00884852 prot_G01678 [chloroplast] + 0.0118793 prot_G01703 [chloroplast] + 0.0266649 prot_G01705 [chloroplast] + 0.00342562 prot_P56779 [chloroplast] + 0.00150243 prot_P56781 [chloroplast] + 0.0025454 prot_P56782 [chloroplast] + 0.00239724 prot_P56790 [chloroplast] + 0.00163125 prot_P60129 [chloroplast] + 0.00139477 prot_P61839 [chloroplast] + 0.00161446 prot_P62095 [chloroplast] + 0.00152104 prot_P62100 [chloroplast] + 0.00138054 prot_P62109 [chloroplast] + 0.00172321 prot_P62113 [chloroplast] → O2, oxygen [chloroplast] + 4 H+, proton [thylakoidLumen] + 2 Plastoquinol-9 [chloroplast]
   Genes: ATTaz_0_CG10110 and ATTaz_0_CG10250 and ATTaz_0_CG10360 and ATTaz_0_CG10700 and ATTaz_0_CG10710 and ATTaz_0_1G15460 and ATTaz_0_1G42060 and ATTaz_0_1G59500 and ATTaz_0_1G70150 and ATTaz_0_2G13910 and ATTaz_0_2G29660 and ATTaz_0_3G30370 and ATTaz_0_4G14310 and ATTaz_0_5G64940 and AtCg00070 and AtCg00080 and AtCg00220 and AtCg00300 and AtCg00550 and AtCg00560 and AtCg00570 and AtCg00580 and AtCg00690 and AtCg00700

894. photosystem II, EC 1.10.3.9
   2 H2O, water [chloroplast] + 4 H+, proton [chloroplast] + 4 Photon [chloroplast] + 2 Plastoquinone-9 [chloroplast] + 0.00847227 prot_G00279 [chloroplast] + 0.0043989 prot_G00287 [chloroplast] + 0.00585607 prot_G00307 [chloroplast] + 0.00411388 prot_G00566 [chloroplast] + 0.00354605 prot_G00567 [chloroplast] + 0.00863284 prot_G00585 [chloroplast] + 0.00334461 prot_G00915 [chloroplast] + 0.00721216 prot_G01119 [chloroplast] + 0.0106272 prot_G01304 [chloroplast] + 0.00340117 prot_G01676 [chloroplast] + 0.0118793 prot_G01703 [chloroplast] + 0.0266649 prot_G01705 [chloroplast] + 0.0170967 prot_G01706 [chloroplast] + 0.0114665 prot_G01724 [chloroplast] + 0.00342562 prot_P56779 [chloroplast] + 0.00150243 prot_P56781 [chloroplast] + 0.0025454 prot_P56782 [chloroplast] + 0.00239724 prot_P56790 [chloroplast] + 0.00163125 prot_P60129 [chloroplast] + 0.00139477 prot_P61839 [chloroplast] + 0.00161446 prot_P62095 [chloroplast] + 0.00152104 prot_P62100 [chloroplast] + 0.00138054 prot_P62109 [chloroplast] + 0.00172321 prot_P62113 [chloroplast] → O2, oxygen [chloroplast] + 4 H+, proton [thylakoidLumen] + 2 Plastoquinol-9 [chloroplast]
   Genes: ATTaz_0_CG10110 and ATTaz_0_CG10310 and ATTaz_0_CG10360 and ATTaz_0_CG10860 and ATTaz_0_CG10990 and ATTaz_0_1G42060 and ATTaz_0_1G59500 and ATTaz_0_1G70150 and ATTaz_0_2G13910 and ATTaz_0_2G29660 and ATTaz_0_2G29860 and ATTaz_0_3G30370 and ATTaz_0_4G28460 and ATTaz_0_5G64940 and AtCg00070 and AtCg00080 and AtCg00220 and AtCg00300 and AtCg00550 and AtCg00560 and AtCg00570 and AtCg00580 and AtCg00690 and AtCg00700

895. photosystem II, EC 1.10.3.9
   2 H2O, water [chloroplast] + 4 H+, proton [chloroplast] + 4 Photon [chloroplast] + 2 Plastoquinone-9 [chloroplast] + 0.00851752 prot_G00277 [chloroplast] + 0.00847227 prot_G00279 [chloroplast] + 0.0043989 prot_G00287 [chloroplast] + 0.00585607 prot_G00307 [chloroplast] + 0.00411388 prot_G00566 [chloroplast] + 0.00354605 prot_G00567 [chloroplast] + 0.00334461 prot_G00915 [chloroplast] + 0.00747528 prot_G01159 [chloroplast] + 0.0106272 prot_G01304 [chloroplast] + 0.0170967 prot_G01589 [chloroplast] + 0.00340117 prot_G01626 [chloroplast] + 0.0118793 prot_G01641 [chloroplast] + 0.0266649 prot_G01705 [chloroplast] + 0.0114665 prot_G01724 [chloroplast] + 0.00342562 prot_P56779 [chloroplast] + 0.00150243 prot_P56781 [chloroplast] + 0.0025454 prot_P56782 [chloroplast] + 0.00239724 prot_P56790 [chloroplast] + 0.00163125 prot_P60129 [chloroplast] + 0.00139477 prot_P61839 [chloroplast] + 0.00161446 prot_P62095 [chloroplast] + 0.00152104 prot_P62100 [chloroplast] + 0.00138054 prot_P62109 [chloroplast] + 0.00172321 prot_P62113 [chloroplast] → O2, oxygen [chloroplast] + 4 H+, proton [thylakoidLumen] + 2 Plastoquinol-9 [chloroplast]
   Genes: ATTaz_0_CG10050 and ATTaz_0_CG10310 and ATTaz_0_CG10360 and ATTaz_0_CG10700 and ATTaz_0_CG10710 and ATTaz_0_1G15460 and ATTaz_0_1G42060 and ATTaz_0_1G59500 and ATTaz_0_1G70150 and ATTaz_0_2G13910 and ATTaz_0_2G29660 and ATTaz_0_3G30370 and ATTaz_0_4G14310 and ATTaz_0_5G64940 and AtCg00070 and AtCg00080 and AtCg00220 and AtCg00300 and AtCg00550 and AtCg00560 and AtCg00570 and AtCg00580 and AtCg00690 and AtCg00700

896. photosystem II, EC 1.10.3.9
   2 H2O, water [chloroplast] + 4 H+, proton [chloroplast] + 4 Photon [chloroplast] + 2 Plastoquinone-9 [chloroplast] + 0.00851752 prot_G00277 [chloroplast] + 0.00847227 prot_G00279 [chloroplast] + 0.0043989 prot_G00287 [chloroplast] + 0.00585607 prot_G00307 [chloroplast] + 0.00411388 prot_G00566 [chloroplast] + 0.00354605 prot_G00567 [chloroplast] + 0.00334461 prot_G00915 [chloroplast] + 0.00747528 prot_G01159 [chloroplast] + 0.0106272 prot_G01304 [chloroplast] + 0.0170967 prot_G01604 [chloroplast] + 0.00340117 prot_G01624 [chloroplast] + 0.0118793 prot_G01641 [chloroplast] + 0.00884852 prot_G01678 [chloroplast] + 0.0266649 prot_G01705 [chloroplast] + 0.00342562 prot_P56779 [chloroplast] + 0.00150243 prot_P56781 [chloroplast] + 0.0025454 prot_P56782 [chloroplast] + 0.00239724 prot_P56790 [chloroplast] + 0.00163125 prot_P60129 [chloroplast] + 0.00139477 prot_P61839 [chloroplast] + 0.00161446 prot_P62095 [chloroplast] + 0.00152104 prot_P62100 [chloroplast] + 0.00138054 prot_P62109 [chloroplast] + 0.00172321 prot_P62113 [chloroplast] → O2, oxygen [chloroplast] + 4 H+, proton [thylakoidLumen] + 2 Plastoquinol-9 [chloroplast]
   Genes: ATTaz_0_CG10050 and ATTaz_0_CG10250 and ATTaz_0_CG10360 and ATTaz_0_CG10570 and ATTaz_0_CG10850 and ATTaz_0_1G15460 and ATTaz_0_1G42060 and ATTaz_0_1G59500 and ATTaz_0_1G70150 and ATTaz_0_2G13910 and ATTaz_0_2G29660 and ATTaz_0_3G30370 and ATTaz_0_4G14310 and ATTaz_0_5G64940 and AtCg00070 and AtCg00080 and AtCg00220 and AtCg00300 and AtCg00550 and AtCg00560 and AtCg00570 and AtCg00580 and AtCg00690 and AtCg00700

897. photosystem II, EC 1.10.3.9
   2 H2O, water [chloroplast] + 4 H+, proton [chloroplast] + 4 Photon [chloroplast] + 2 Plastoquinone-9 [chloroplast] + 0.00851752 prot_G00277 [chloroplast] + 0.00847227 prot_G00279 [chloroplast] + 0.0043989 prot_G00287 [chloroplast] + 0.00585607 prot_G00307 [chloroplast] + 0.00411388 prot_G00566 [chloroplast] + 0.00354605 prot_G00567 [chloroplast] + 0.00334461 prot_G00915 [chloroplast] + 0.00747528 prot_G01159 [chloroplast] + 0.0106272 prot_G01304 [chloroplast] + 0.0170967 prot_G01597 [chloroplast] + 0.0118793 prot_G01641 [chloroplast] + 0.00340117 prot_G01676 [chloroplast] + 0.00884852 prot_G01678 [chloroplast] + 0.0266649 prot_G01705 [chloroplast] + 0.00342562 prot_P56779 [chloroplast] + 0.00150243 prot_P56781 [chloroplast] + 0.0025454 prot_P56782 [chloroplast] + 0.00239724 prot_P56790 [chloroplast] + 0.00163125 prot_P60129 [chloroplast] + 0.00139477 prot_P61839 [chloroplast] + 0.00161446 prot_P62095 [chloroplast] + 0.00152104 prot_P62100 [chloroplast] + 0.00138054 prot_P62109 [chloroplast] + 0.00172321 prot_P62113 [chloroplast] → O2, oxygen [chloroplast] + 4 H+, proton [thylakoidLumen] + 2 Plastoquinol-9 [chloroplast]
   Genes: ATTaz_0_CG10050 and ATTaz_0_CG10250 and ATTaz_0_CG10360 and ATTaz_0_CG10560 and ATTaz_0_CG10860 and ATTaz_0_1G15460 and ATTaz_0_1G42060 and ATTaz_0_1G59500 and ATTaz_0_1G70150 and ATTaz_0_2G13910 and ATTaz_0_2G29660 and ATTaz_0_3G30370 and ATTaz_0_4G14310 and ATTaz_0_5G64940 and AtCg00070 and AtCg00080 and AtCg00220 and AtCg00300 and AtCg00550 and AtCg00560 and AtCg00570 and AtCg00580 and AtCg00690 and AtCg00700

898. photosystem II, EC 1.10.3.9
   2 H2O, water [chloroplast] + 4 H+, proton [chloroplast] + 4 Photon [chloroplast] + 2 Plastoquinone-9 [chloroplast] + 0.00851752 prot_G00277 [chloroplast] + 0.00847227 prot_G00279 [chloroplast] + 0.0043989 prot_G00287 [chloroplast] + 0.00585607 prot_G00307 [chloroplast] + 0.00411388 prot_G00566 [chloroplast] + 0.00354605 prot_G00567 [chloroplast] + 0.00334461 prot_G00915 [chloroplast] + 0.00747528 prot_G01159 [chloroplast] + 0.0106272 prot_G01304 [chloroplast] + 0.0170967 prot_G01589 [chloroplast] + 0.00340117 prot_G01624 [chloroplast] + 0.011025 prot_G01648 [chloroplast] + 0.00884852 prot_G01678 [chloroplast] + 0.0266649 prot_G01705 [chloroplast] + 0.00342562 prot_P56779 [chloroplast] + 0.00150243 prot_P56781 [chloroplast] + 0.0025454 prot_P56782 [chloroplast] + 0.00239724 prot_P56790 [chloroplast] + 0.00163125 prot_P60129 [chloroplast] + 0.00139477 prot_P61839 [chloroplast] + 0.00161446 prot_P62095 [chloroplast] + 0.00152104 prot_P62100 [chloroplast] + 0.00138054 prot_P62109 [chloroplast] + 0.00172321 prot_P62113 [chloroplast] → O2, oxygen [chloroplast] + 4 H+, proton [thylakoidLumen] + 2 Plastoquinol-9 [chloroplast]
   Genes: ATTaz_0_CG10190 and ATTaz_0_CG10250 and ATTaz_0_CG10360 and ATTaz_0_CG10570 and ATTaz_0_CG10700 and ATTaz_0_1G15460 and ATTaz_0_1G42060 and ATTaz_0_1G59500 and ATTaz_0_1G70150 and ATTaz_0_2G13910 and ATTaz_0_2G29660 and ATTaz_0_3G30370 and ATTaz_0_4G14310 and ATTaz_0_5G64940 and AtCg00070 and AtCg00080 and AtCg00220 and AtCg00300 and AtCg00550 and AtCg00560 and AtCg00570 and AtCg00580 and AtCg00690 and AtCg00700

899. photosystem II, EC 1.10.3.9
   2 H2O, water [chloroplast] + 4 H+, proton [chloroplast] + 4 Photon [chloroplast] + 2 Plastoquinone-9 [chloroplast] + 0.00851752 prot_G00277 [chloroplast] + 0.00847227 prot_G00279 [chloroplast] + 0.0043989 prot_G00287 [chloroplast] + 0.00585607 prot_G00307 [chloroplast] + 0.00411388 prot_G00566 [chloroplast] + 0.00354605 prot_G00567 [chloroplast] + 0.00334461 prot_G00915 [chloroplast] + 0.00747528 prot_G01159 [chloroplast] + 0.0106272 prot_G01304 [chloroplast] + 0.0170967 prot_G01597 [chloroplast] + 0.00340117 prot_G01626 [chloroplast] + 0.011025 prot_G01648 [chloroplast] + 0.00884852 prot_G01678 [chloroplast] + 0.0266649 prot_G01705 [chloroplast] + 0.00342562 prot_P56779 [chloroplast] + 0.00150243 prot_P56781 [chloroplast] + 0.0025454 prot_P56782 [chloroplast] + 0.00239724 prot_P56790 [chloroplast] + 0.00163125 prot_P60129 [chloroplast] + 0.00139477 prot_P61839 [chloroplast] + 0.00161446 prot_P62095 [chloroplast] + 0.00152104 prot_P62100 [chloroplast] + 0.00138054 prot_P62109 [chloroplast] + 0.00172321 prot_P62113 [chloroplast] → O2, oxygen [chloroplast] + 4 H+, proton [thylakoidLumen] + 2 Plastoquinol-9 [chloroplast]
   Genes: ATTaz_0_CG10190 and ATTaz_0_CG10250 and ATTaz_0_CG10360 and ATTaz_0_CG10560 and ATTaz_0_CG10710 and ATTaz_0_1G15460 and ATTaz_0_1G42060 and ATTaz_0_1G59500 and ATTaz_0_1G70150 and ATTaz_0_2G13910 and ATTaz_0_2G29660 and ATTaz_0_3G30370 and ATTaz_0_4G14310 and ATTaz_0_5G64940 and AtCg00070 and AtCg00080 and AtCg00220 and AtCg00300 and AtCg00550 and AtCg00560 and AtCg00570 and AtCg00580 and AtCg00690 and AtCg00700

900. photosystem II, EC 1.10.3.9
   2 H2O, water [chloroplast] + 4 H+, proton [chloroplast] + 4 Photon [chloroplast] + 2 Plastoquinone-9 [chloroplast] + 0.00851752 prot_G00277 [chloroplast] + 0.00847227 prot_G00279 [chloroplast] + 0.0043989 prot_G00287 [chloroplast] + 0.00585607 prot_G00307 [chloroplast] + 0.00411388 prot_G00566 [chloroplast] + 0.00354605 prot_G00567 [chloroplast] + 0.00334461 prot_G00915 [chloroplast] + 0.00747528 prot_G01159 [chloroplast] + 0.0106272 prot_G01304 [chloroplast] + 0.0170967 prot_G01589 [chloroplast] + 0.00340117 prot_G01626 [chloroplast] + 0.0118793 prot_G01641 [chloroplast] + 0.00884852 prot_G01678 [chloroplast] + 0.0266649 prot_G01705 [chloroplast] + 0.00342562 prot_P56779 [chloroplast] + 0.00150243 prot_P56781 [chloroplast] + 0.0025454 prot_P56782 [chloroplast] + 0.00239724 prot_P56790 [chloroplast] + 0.00163125 prot_P60129 [chloroplast] + 0.00139477 prot_P61839 [chloroplast] + 0.00161446 prot_P62095 [chloroplast] + 0.00152104 prot_P62100 [chloroplast] + 0.00138054 prot_P62109 [chloroplast] + 0.00172321 prot_P62113 [chloroplast] → O2, oxygen [chloroplast] + 4 H+, proton [thylakoidLumen] + 2 Plastoquinol-9 [chloroplast]
   Genes: ATTaz_0_CG10050 and ATTaz_0_CG10250 and ATTaz_0_CG10360 and ATTaz_0_CG10700 and ATTaz_0_CG10710 and ATTaz_0_1G15460 and ATTaz_0_1G42060 and ATTaz_0_1G59500 and ATTaz_0_1G70150 and ATTaz_0_2G13910 and ATTaz_0_2G29660 and ATTaz_0_3G30370 and ATTaz_0_4G14310 and ATTaz_0_5G64940 and AtCg00070 and AtCg00080 and AtCg00220 and AtCg00300 and AtCg00550 and AtCg00560 and AtCg00570 and AtCg00580 and AtCg00690 and AtCg00700

901. photosystem II, EC 1.10.3.9
   2 H2O, water [chloroplast] + 4 H+, proton [chloroplast] + 4 Photon [chloroplast] + 2 Plastoquinone-9 [chloroplast] + 0.00851752 prot_G00277 [chloroplast] + 0.00847227 prot_G00279 [chloroplast] + 0.0043989 prot_G00287 [chloroplast] + 0.00585607 prot_G00307 [chloroplast] + 0.00411388 prot_G00566 [chloroplast] + 0.00354605 prot_G00567 [chloroplast] + 0.00334461 prot_G00915 [chloroplast] + 0.00747528 prot_G01159 [chloroplast] + 0.0106272 prot_G01304 [chloroplast] + 0.0170967 prot_G01589 [chloroplast] + 0.00340117 prot_G01624 [chloroplast] + 0.0118793 prot_G01703 [chloroplast] + 0.0266649 prot_G01705 [chloroplast] + 0.0114665 prot_G01724 [chloroplast] + 0.00342562 prot_P56779 [chloroplast] + 0.00150243 prot_P56781 [chloroplast] + 0.0025454 prot_P56782 [chloroplast] + 0.00239724 prot_P56790 [chloroplast] + 0.00163125 prot_P60129 [chloroplast] + 0.00139477 prot_P61839 [chloroplast] + 0.00161446 prot_P62095 [chloroplast] + 0.00152104 prot_P62100 [chloroplast] + 0.00138054 prot_P62109 [chloroplast] + 0.00172321 prot_P62113 [chloroplast] → O2, oxygen [chloroplast] + 4 H+, proton [thylakoidLumen] + 2 Plastoquinol-9 [chloroplast]
   Genes: ATTaz_0_CG10110 and ATTaz_0_CG10310 and ATTaz_0_CG10360 and ATTaz_0_CG10570 and ATTaz_0_CG10700 and ATTaz_0_1G15460 and ATTaz_0_1G42060 and ATTaz_0_1G59500 and ATTaz_0_1G70150 and ATTaz_0_2G13910 and ATTaz_0_2G29660 and ATTaz_0_3G30370 and ATTaz_0_4G14310 and ATTaz_0_5G64940 and AtCg00070 and AtCg00080 and AtCg00220 and AtCg00300 and AtCg00550 and AtCg00560 and AtCg00570 and AtCg00580 and AtCg00690 and AtCg00700

902. photosystem II, EC 1.10.3.9
   2 H2O, water [chloroplast] + 4 H+, proton [chloroplast] + 4 Photon [chloroplast] + 2 Plastoquinone-9 [chloroplast] + 0.00851752 prot_G00277 [chloroplast] + 0.00847227 prot_G00279 [chloroplast] + 0.0043989 prot_G00287 [chloroplast] + 0.00585607 prot_G00307 [chloroplast] + 0.00411388 prot_G00566 [chloroplast] + 0.00354605 prot_G00567 [chloroplast] + 0.00334461 prot_G00915 [chloroplast] + 0.00747528 prot_G01159 [chloroplast] + 0.0106272 prot_G01304 [chloroplast] + 0.0170967 prot_G01597 [chloroplast] + 0.00340117 prot_G01626 [chloroplast] + 0.0118793 prot_G01703 [chloroplast] + 0.0266649 prot_G01705 [chloroplast] + 0.0114665 prot_G01724 [chloroplast] + 0.00342562 prot_P56779 [chloroplast] + 0.00150243 prot_P56781 [chloroplast] + 0.0025454 prot_P56782 [chloroplast] + 0.00239724 prot_P56790 [chloroplast] + 0.00163125 prot_P60129 [chloroplast] + 0.00139477 prot_P61839 [chloroplast] + 0.00161446 prot_P62095 [chloroplast] + 0.00152104 prot_P62100 [chloroplast] + 0.00138054 prot_P62109 [chloroplast] + 0.00172321 prot_P62113 [chloroplast] → O2, oxygen [chloroplast] + 4 H+, proton [thylakoidLumen] + 2 Plastoquinol-9 [chloroplast]
   Genes: ATTaz_0_CG10110 and ATTaz_0_CG10310 and ATTaz_0_CG10360 and ATTaz_0_CG10560 and ATTaz_0_CG10710 and ATTaz_0_1G15460 and ATTaz_0_1G42060 and ATTaz_0_1G59500 and ATTaz_0_1G70150 and ATTaz_0_2G13910 and ATTaz_0_2G29660 and ATTaz_0_3G30370 and ATTaz_0_4G14310 and ATTaz_0_5G64940 and AtCg00070 and AtCg00080 and AtCg00220 and AtCg00300 and AtCg00550 and AtCg00560 and AtCg00570 and AtCg00580 and AtCg00690 and AtCg00700

903. photosystem II, EC 1.10.3.9
   2 H2O, water [chloroplast] + 4 H+, proton [chloroplast] + 4 Photon [chloroplast] + 2 Plastoquinone-9 [chloroplast] + 0.00851752 prot_G00277 [chloroplast] + 0.00847227 prot_G00279 [chloroplast] + 0.0043989 prot_G00287 [chloroplast] + 0.00585607 prot_G00307 [chloroplast] + 0.00411388 prot_G00566 [chloroplast] + 0.00354605 prot_G00567 [chloroplast] + 0.00334461 prot_G00915 [chloroplast] + 0.00747528 prot_G01159 [chloroplast] + 0.0106272 prot_G01304 [chloroplast] + 0.0170967 prot_G01597 [chloroplast] + 0.00340117 prot_G01624 [chloroplast] + 0.011025 prot_G01648 [chloroplast] + 0.0266649 prot_G01705 [chloroplast] + 0.0114665 prot_G01724 [chloroplast] + 0.00342562 prot_P56779 [chloroplast] + 0.00150243 prot_P56781 [chloroplast] + 0.0025454 prot_P56782 [chloroplast] + 0.00239724 prot_P56790 [chloroplast] + 0.00163125 prot_P60129 [chloroplast] + 0.00139477 prot_P61839 [chloroplast] + 0.00161446 prot_P62095 [chloroplast] + 0.00152104 prot_P62100 [chloroplast] + 0.00138054 prot_P62109 [chloroplast] + 0.00172321 prot_P62113 [chloroplast] → O2, oxygen [chloroplast] + 4 H+, proton [thylakoidLumen] + 2 Plastoquinol-9 [chloroplast]
   Genes: ATTaz_0_CG10190 and ATTaz_0_CG10310 and ATTaz_0_CG10360 and ATTaz_0_CG10560 and ATTaz_0_CG10570 and ATTaz_0_1G15460 and ATTaz_0_1G42060 and ATTaz_0_1G59500 and ATTaz_0_1G70150 and ATTaz_0_2G13910 and ATTaz_0_2G29660 and ATTaz_0_3G30370 and ATTaz_0_4G14310 and ATTaz_0_5G64940 and AtCg00070 and AtCg00080 and AtCg00220 and AtCg00300 and AtCg00550 and AtCg00560 and AtCg00570 and AtCg00580 and AtCg00690 and AtCg00700

904. photosystem II, EC 1.10.3.9
   2 H2O, water [chloroplast] + 4 H+, proton [chloroplast] + 4 Photon [chloroplast] + 2 Plastoquinone-9 [chloroplast] + 0.00851752 prot_G00277 [chloroplast] + 0.00847227 prot_G00279 [chloroplast] + 0.0043989 prot_G00287 [chloroplast] + 0.00585607 prot_G00307 [chloroplast] + 0.00411388 prot_G00566 [chloroplast] + 0.00354605 prot_G00567 [chloroplast] + 0.00334461 prot_G00915 [chloroplast] + 0.00747528 prot_G01159 [chloroplast] + 0.0106272 prot_G01304 [chloroplast] + 0.0170967 prot_G01589 [chloroplast] + 0.00340117 prot_G01624 [chloroplast] + 0.00884852 prot_G01678 [chloroplast] + 0.0118793 prot_G01703 [chloroplast] + 0.0266649 prot_G01705 [chloroplast] + 0.00342562 prot_P56779 [chloroplast] + 0.00150243 prot_P56781 [chloroplast] + 0.0025454 prot_P56782 [chloroplast] + 0.00239724 prot_P56790 [chloroplast] + 0.00163125 prot_P60129 [chloroplast] + 0.00139477 prot_P61839 [chloroplast] + 0.00161446 prot_P62095 [chloroplast] + 0.00152104 prot_P62100 [chloroplast] + 0.00138054 prot_P62109 [chloroplast] + 0.00172321 prot_P62113 [chloroplast] → O2, oxygen [chloroplast] + 4 H+, proton [thylakoidLumen] + 2 Plastoquinol-9 [chloroplast]
   Genes: ATTaz_0_CG10110 and ATTaz_0_CG10250 and ATTaz_0_CG10360 and ATTaz_0_CG10570 and ATTaz_0_CG10700 and ATTaz_0_1G15460 and ATTaz_0_1G42060 and ATTaz_0_1G59500 and ATTaz_0_1G70150 and ATTaz_0_2G13910 and ATTaz_0_2G29660 and ATTaz_0_3G30370 and ATTaz_0_4G14310 and ATTaz_0_5G64940 and AtCg00070 and AtCg00080 and AtCg00220 and AtCg00300 and AtCg00550 and AtCg00560 and AtCg00570 and AtCg00580 and AtCg00690 and AtCg00700

905. photosystem II, EC 1.10.3.9
   2 H2O, water [chloroplast] + 4 H+, proton [chloroplast] + 4 Photon [chloroplast] + 2 Plastoquinone-9 [chloroplast] + 0.00847227 prot_G00279 [chloroplast] + 0.0043989 prot_G00287 [chloroplast] + 0.00585607 prot_G00307 [chloroplast] + 0.00411388 prot_G00566 [chloroplast] + 0.00354605 prot_G00567 [chloroplast] + 0.00863284 prot_G00585 [chloroplast] + 0.00334461 prot_G00915 [chloroplast] + 0.00721216 prot_G01119 [chloroplast] + 0.0106272 prot_G01304 [chloroplast] + 0.0170967 prot_G01604 [chloroplast] + 0.00340117 prot_G01683 [chloroplast] + 0.0118793 prot_G01703 [chloroplast] + 0.0266649 prot_G01705 [chloroplast] + 0.0114665 prot_G01724 [chloroplast] + 0.00342562 prot_P56779 [chloroplast] + 0.00150243 prot_P56781 [chloroplast] + 0.0025454 prot_P56782 [chloroplast] + 0.00239724 prot_P56790 [chloroplast] + 0.00163125 prot_P60129 [chloroplast] + 0.00139477 prot_P61839 [chloroplast] + 0.00161446 prot_P62095 [chloroplast] + 0.00152104 prot_P62100 [chloroplast] + 0.00138054 prot_P62109 [chloroplast] + 0.00172321 prot_P62113 [chloroplast] → O2, oxygen [chloroplast] + 4 H+, proton [thylakoidLumen] + 2 Plastoquinol-9 [chloroplast]
   Genes: ATTaz_0_CG10110 and ATTaz_0_CG10310 and ATTaz_0_CG10360 and ATTaz_0_CG10850 and ATTaz_0_CG11000 and ATTaz_0_1G42060 and ATTaz_0_1G59500 and ATTaz_0_1G70150 and ATTaz_0_2G13910 and ATTaz_0_2G29660 and ATTaz_0_2G29860 and ATTaz_0_3G30370 and ATTaz_0_4G28460 and ATTaz_0_5G64940 and AtCg00070 and AtCg00080 and AtCg00220 and AtCg00300 and AtCg00550 and AtCg00560 and AtCg00570 and AtCg00580 and AtCg00690 and AtCg00700

906. photosystem II, EC 1.10.3.9
   2 H2O, water [chloroplast] + 4 H+, proton [chloroplast] + 4 Photon [chloroplast] + 2 Plastoquinone-9 [chloroplast] + 0.00851752 prot_G00277 [chloroplast] + 0.00847227 prot_G00279 [chloroplast] + 0.0043989 prot_G00287 [chloroplast] + 0.00585607 prot_G00307 [chloroplast] + 0.00411388 prot_G00566 [chloroplast] + 0.00354605 prot_G00567 [chloroplast] + 0.00334461 prot_G00915 [chloroplast] + 0.00747528 prot_G01159 [chloroplast] + 0.0106272 prot_G01304 [chloroplast] + 0.0170967 prot_G01597 [chloroplast] + 0.00340117 prot_G01626 [chloroplast] + 0.00884852 prot_G01678 [chloroplast] + 0.0118793 prot_G01703 [chloroplast] + 0.0266649 prot_G01705 [chloroplast] + 0.00342562 prot_P56779 [chloroplast] + 0.00150243 prot_P56781 [chloroplast] + 0.0025454 prot_P56782 [chloroplast] + 0.00239724 prot_P56790 [chloroplast] + 0.00163125 prot_P60129 [chloroplast] + 0.00139477 prot_P61839 [chloroplast] + 0.00161446 prot_P62095 [chloroplast] + 0.00152104 prot_P62100 [chloroplast] + 0.00138054 prot_P62109 [chloroplast] + 0.00172321 prot_P62113 [chloroplast] → O2, oxygen [chloroplast] + 4 H+, proton [thylakoidLumen] + 2 Plastoquinol-9 [chloroplast]
   Genes: ATTaz_0_CG10110 and ATTaz_0_CG10250 and ATTaz_0_CG10360 and ATTaz_0_CG10560 and ATTaz_0_CG10710 and ATTaz_0_1G15460 and ATTaz_0_1G42060 and ATTaz_0_1G59500 and ATTaz_0_1G70150 and ATTaz_0_2G13910 and ATTaz_0_2G29660 and ATTaz_0_3G30370 and ATTaz_0_4G14310 and ATTaz_0_5G64940 and AtCg00070 and AtCg00080 and AtCg00220 and AtCg00300 and AtCg00550 and AtCg00560 and AtCg00570 and AtCg00580 and AtCg00690 and AtCg00700

907. photosystem II, EC 1.10.3.9
   2 H2O, water [chloroplast] + 4 H+, proton [chloroplast] + 4 Photon [chloroplast] + 2 Plastoquinone-9 [chloroplast] + 0.00851752 prot_G00277 [chloroplast] + 0.00847227 prot_G00279 [chloroplast] + 0.0043989 prot_G00287 [chloroplast] + 0.00585607 prot_G00307 [chloroplast] + 0.00411388 prot_G00566 [chloroplast] + 0.00354605 prot_G00567 [chloroplast] + 0.00334461 prot_G00915 [chloroplast] + 0.00747528 prot_G01159 [chloroplast] + 0.0106272 prot_G01304 [chloroplast] + 0.0170967 prot_G01589 [chloroplast] + 0.00340117 prot_G01624 [chloroplast] + 0.0118793 prot_G01641 [chloroplast] + 0.0266649 prot_G01705 [chloroplast] + 0.0114665 prot_G01724 [chloroplast] + 0.00342562 prot_P56779 [chloroplast] + 0.00150243 prot_P56781 [chloroplast] + 0.0025454 prot_P56782 [chloroplast] + 0.00239724 prot_P56790 [chloroplast] + 0.00163125 prot_P60129 [chloroplast] + 0.00139477 prot_P61839 [chloroplast] + 0.00161446 prot_P62095 [chloroplast] + 0.00152104 prot_P62100 [chloroplast] + 0.00138054 prot_P62109 [chloroplast] + 0.00172321 prot_P62113 [chloroplast] → O2, oxygen [chloroplast] + 4 H+, proton [thylakoidLumen] + 2 Plastoquinol-9 [chloroplast]
   Genes: ATTaz_0_CG10050 and ATTaz_0_CG10310 and ATTaz_0_CG10360 and ATTaz_0_CG10570 and ATTaz_0_CG10700 and ATTaz_0_1G15460 and ATTaz_0_1G42060 and ATTaz_0_1G59500 and ATTaz_0_1G70150 and ATTaz_0_2G13910 and ATTaz_0_2G29660 and ATTaz_0_3G30370 and ATTaz_0_4G14310 and ATTaz_0_5G64940 and AtCg00070 and AtCg00080 and AtCg00220 and AtCg00300 and AtCg00550 and AtCg00560 and AtCg00570 and AtCg00580 and AtCg00690 and AtCg00700

908. photosystem II, EC 1.10.3.9
   2 H2O, water [chloroplast] + 4 H+, proton [chloroplast] + 4 Photon [chloroplast] + 2 Plastoquinone-9 [chloroplast] + 0.00851752 prot_G00277 [chloroplast] + 0.00847227 prot_G00279 [chloroplast] + 0.0043989 prot_G00287 [chloroplast] + 0.00585607 prot_G00307 [chloroplast] + 0.00411388 prot_G00566 [chloroplast] + 0.00354605 prot_G00567 [chloroplast] + 0.00334461 prot_G00915 [chloroplast] + 0.00747528 prot_G01159 [chloroplast] + 0.0106272 prot_G01304 [chloroplast] + 0.0170967 prot_G01597 [chloroplast] + 0.00340117 prot_G01626 [chloroplast] + 0.0118793 prot_G01641 [chloroplast] + 0.0266649 prot_G01705 [chloroplast] + 0.0114665 prot_G01724 [chloroplast] + 0.00342562 prot_P56779 [chloroplast] + 0.00150243 prot_P56781 [chloroplast] + 0.0025454 prot_P56782 [chloroplast] + 0.00239724 prot_P56790 [chloroplast] + 0.00163125 prot_P60129 [chloroplast] + 0.00139477 prot_P61839 [chloroplast] + 0.00161446 prot_P62095 [chloroplast] + 0.00152104 prot_P62100 [chloroplast] + 0.00138054 prot_P62109 [chloroplast] + 0.00172321 prot_P62113 [chloroplast] → O2, oxygen [chloroplast] + 4 H+, proton [thylakoidLumen] + 2 Plastoquinol-9 [chloroplast]
   Genes: ATTaz_0_CG10050 and ATTaz_0_CG10310 and ATTaz_0_CG10360 and ATTaz_0_CG10560 and ATTaz_0_CG10710 and ATTaz_0_1G15460 and ATTaz_0_1G42060 and ATTaz_0_1G59500 and ATTaz_0_1G70150 and ATTaz_0_2G13910 and ATTaz_0_2G29660 and ATTaz_0_3G30370 and ATTaz_0_4G14310 and ATTaz_0_5G64940 and AtCg00070 and AtCg00080 and AtCg00220 and AtCg00300 and AtCg00550 and AtCg00560 and AtCg00570 and AtCg00580 and AtCg00690 and AtCg00700

909. photosystem II, EC 1.10.3.9
   2 H2O, water [chloroplast] + 4 H+, proton [chloroplast] + 4 Photon [chloroplast] + 2 Plastoquinone-9 [chloroplast] + 0.00851752 prot_G00277 [chloroplast] + 0.00847227 prot_G00279 [chloroplast] + 0.0043989 prot_G00287 [chloroplast] + 0.00585607 prot_G00307 [chloroplast] + 0.00411388 prot_G00566 [chloroplast] + 0.00354605 prot_G00567 [chloroplast] + 0.00334461 prot_G00915 [chloroplast] + 0.00747528 prot_G01159 [chloroplast] + 0.0106272 prot_G01304 [chloroplast] + 0.0170967 prot_G01597 [chloroplast] + 0.00340117 prot_G01624 [chloroplast] + 0.011025 prot_G01648 [chloroplast] + 0.00884852 prot_G01678 [chloroplast] + 0.0266649 prot_G01705 [chloroplast] + 0.00342562 prot_P56779 [chloroplast] + 0.00150243 prot_P56781 [chloroplast] + 0.0025454 prot_P56782 [chloroplast] + 0.00239724 prot_P56790 [chloroplast] + 0.00163125 prot_P60129 [chloroplast] + 0.00139477 prot_P61839 [chloroplast] + 0.00161446 prot_P62095 [chloroplast] + 0.00152104 prot_P62100 [chloroplast] + 0.00138054 prot_P62109 [chloroplast] + 0.00172321 prot_P62113 [chloroplast] → O2, oxygen [chloroplast] + 4 H+, proton [thylakoidLumen] + 2 Plastoquinol-9 [chloroplast]
   Genes: ATTaz_0_CG10190 and ATTaz_0_CG10250 and ATTaz_0_CG10360 and ATTaz_0_CG10560 and ATTaz_0_CG10570 and ATTaz_0_1G15460 and ATTaz_0_1G42060 and ATTaz_0_1G59500 and ATTaz_0_1G70150 and ATTaz_0_2G13910 and ATTaz_0_2G29660 and ATTaz_0_3G30370 and ATTaz_0_4G14310 and ATTaz_0_5G64940 and AtCg00070 and AtCg00080 and AtCg00220 and AtCg00300 and AtCg00550 and AtCg00560 and AtCg00570 and AtCg00580 and AtCg00690 and AtCg00700

910. photosystem II, EC 1.10.3.9
   2 H2O, water [chloroplast] + 4 H+, proton [chloroplast] + 4 Photon [chloroplast] + 2 Plastoquinone-9 [chloroplast] + 0.00851752 prot_G00277 [chloroplast] + 0.00847227 prot_G00279 [chloroplast] + 0.0043989 prot_G00287 [chloroplast] + 0.00585607 prot_G00307 [chloroplast] + 0.00411388 prot_G00566 [chloroplast] + 0.00354605 prot_G00567 [chloroplast] + 0.00334461 prot_G00915 [chloroplast] + 0.00747528 prot_G01159 [chloroplast] + 0.0106272 prot_G01304 [chloroplast] + 0.0170967 prot_G01589 [chloroplast] + 0.00340117 prot_G01624 [chloroplast] + 0.0118793 prot_G01641 [chloroplast] + 0.00884852 prot_G01678 [chloroplast] + 0.0266649 prot_G01705 [chloroplast] + 0.00342562 prot_P56779 [chloroplast] + 0.00150243 prot_P56781 [chloroplast] + 0.0025454 prot_P56782 [chloroplast] + 0.00239724 prot_P56790 [chloroplast] + 0.00163125 prot_P60129 [chloroplast] + 0.00139477 prot_P61839 [chloroplast] + 0.00161446 prot_P62095 [chloroplast] + 0.00152104 prot_P62100 [chloroplast] + 0.00138054 prot_P62109 [chloroplast] + 0.00172321 prot_P62113 [chloroplast] → O2, oxygen [chloroplast] + 4 H+, proton [thylakoidLumen] + 2 Plastoquinol-9 [chloroplast]
   Genes: ATTaz_0_CG10050 and ATTaz_0_CG10250 and ATTaz_0_CG10360 and ATTaz_0_CG10570 and ATTaz_0_CG10700 and ATTaz_0_1G15460 and ATTaz_0_1G42060 and ATTaz_0_1G59500 and ATTaz_0_1G70150 and ATTaz_0_2G13910 and ATTaz_0_2G29660 and ATTaz_0_3G30370 and ATTaz_0_4G14310 and ATTaz_0_5G64940 and AtCg00070 and AtCg00080 and AtCg00220 and AtCg00300 and AtCg00550 and AtCg00560 and AtCg00570 and AtCg00580 and AtCg00690 and AtCg00700

911. photosystem II, EC 1.10.3.9
   2 H2O, water [chloroplast] + 4 H+, proton [chloroplast] + 4 Photon [chloroplast] + 2 Plastoquinone-9 [chloroplast] + 0.00851752 prot_G00277 [chloroplast] + 0.00847227 prot_G00279 [chloroplast] + 0.0043989 prot_G00287 [chloroplast] + 0.00585607 prot_G00307 [chloroplast] + 0.00411388 prot_G00566 [chloroplast] + 0.00354605 prot_G00567 [chloroplast] + 0.00334461 prot_G00915 [chloroplast] + 0.00747528 prot_G01159 [chloroplast] + 0.0106272 prot_G01304 [chloroplast] + 0.0170967 prot_G01597 [chloroplast] + 0.00340117 prot_G01626 [chloroplast] + 0.0118793 prot_G01641 [chloroplast] + 0.00884852 prot_G01678 [chloroplast] + 0.0266649 prot_G01705 [chloroplast] + 0.00342562 prot_P56779 [chloroplast] + 0.00150243 prot_P56781 [chloroplast] + 0.0025454 prot_P56782 [chloroplast] + 0.00239724 prot_P56790 [chloroplast] + 0.00163125 prot_P60129 [chloroplast] + 0.00139477 prot_P61839 [chloroplast] + 0.00161446 prot_P62095 [chloroplast] + 0.00152104 prot_P62100 [chloroplast] + 0.00138054 prot_P62109 [chloroplast] + 0.00172321 prot_P62113 [chloroplast] → O2, oxygen [chloroplast] + 4 H+, proton [thylakoidLumen] + 2 Plastoquinol-9 [chloroplast]
   Genes: ATTaz_0_CG10050 and ATTaz_0_CG10250 and ATTaz_0_CG10360 and ATTaz_0_CG10560 and ATTaz_0_CG10710 and ATTaz_0_1G15460 and ATTaz_0_1G42060 and ATTaz_0_1G59500 and ATTaz_0_1G70150 and ATTaz_0_2G13910 and ATTaz_0_2G29660 and ATTaz_0_3G30370 and ATTaz_0_4G14310 and ATTaz_0_5G64940 and AtCg00070 and AtCg00080 and AtCg00220 and AtCg00300 and AtCg00550 and AtCg00560 and AtCg00570 and AtCg00580 and AtCg00690 and AtCg00700

912. photosystem II, EC 1.10.3.9
   2 H2O, water [chloroplast] + 4 H+, proton [chloroplast] + 4 Photon [chloroplast] + 2 Plastoquinone-9 [chloroplast] + 0.00851752 prot_G00277 [chloroplast] + 0.00847227 prot_G00279 [chloroplast] + 0.0043989 prot_G00287 [chloroplast] + 0.00585607 prot_G00307 [chloroplast] + 0.00411388 prot_G00566 [chloroplast] + 0.00354605 prot_G00567 [chloroplast] + 0.00334461 prot_G00915 [chloroplast] + 0.00747528 prot_G01159 [chloroplast] + 0.0106272 prot_G01304 [chloroplast] + 0.0170967 prot_G01597 [chloroplast] + 0.00340117 prot_G01624 [chloroplast] + 0.0118793 prot_G01703 [chloroplast] + 0.0266649 prot_G01705 [chloroplast] + 0.0114665 prot_G01724 [chloroplast] + 0.00342562 prot_P56779 [chloroplast] + 0.00150243 prot_P56781 [chloroplast] + 0.0025454 prot_P56782 [chloroplast] + 0.00239724 prot_P56790 [chloroplast] + 0.00163125 prot_P60129 [chloroplast] + 0.00139477 prot_P61839 [chloroplast] + 0.00161446 prot_P62095 [chloroplast] + 0.00152104 prot_P62100 [chloroplast] + 0.00138054 prot_P62109 [chloroplast] + 0.00172321 prot_P62113 [chloroplast] → O2, oxygen [chloroplast] + 4 H+, proton [thylakoidLumen] + 2 Plastoquinol-9 [chloroplast]
   Genes: ATTaz_0_CG10110 and ATTaz_0_CG10310 and ATTaz_0_CG10360 and ATTaz_0_CG10560 and ATTaz_0_CG10570 and ATTaz_0_1G15460 and ATTaz_0_1G42060 and ATTaz_0_1G59500 and ATTaz_0_1G70150 and ATTaz_0_2G13910 and ATTaz_0_2G29660 and ATTaz_0_3G30370 and ATTaz_0_4G14310 and ATTaz_0_5G64940 and AtCg00070 and AtCg00080 and AtCg00220 and AtCg00300 and AtCg00550 and AtCg00560 and AtCg00570 and AtCg00580 and AtCg00690 and AtCg00700

913. photosystem II, EC 1.10.3.9
   2 H2O, water [chloroplast] + 4 H+, proton [chloroplast] + 4 Photon [chloroplast] + 2 Plastoquinone-9 [chloroplast] + 0.00851752 prot_G00277 [chloroplast] + 0.00847227 prot_G00279 [chloroplast] + 0.0043989 prot_G00287 [chloroplast] + 0.00585607 prot_G00307 [chloroplast] + 0.00411388 prot_G00566 [chloroplast] + 0.00354605 prot_G00567 [chloroplast] + 0.00334461 prot_G00915 [chloroplast] + 0.00747528 prot_G01159 [chloroplast] + 0.0106272 prot_G01304 [chloroplast] + 0.0170967 prot_G01597 [chloroplast] + 0.00340117 prot_G01624 [chloroplast] + 0.00884852 prot_G01678 [chloroplast] + 0.0118793 prot_G01703 [chloroplast] + 0.0266649 prot_G01705 [chloroplast] + 0.00342562 prot_P56779 [chloroplast] + 0.00150243 prot_P56781 [chloroplast] + 0.0025454 prot_P56782 [chloroplast] + 0.00239724 prot_P56790 [chloroplast] + 0.00163125 prot_P60129 [chloroplast] + 0.00139477 prot_P61839 [chloroplast] + 0.00161446 prot_P62095 [chloroplast] + 0.00152104 prot_P62100 [chloroplast] + 0.00138054 prot_P62109 [chloroplast] + 0.00172321 prot_P62113 [chloroplast] → O2, oxygen [chloroplast] + 4 H+, proton [thylakoidLumen] + 2 Plastoquinol-9 [chloroplast]
   Genes: ATTaz_0_CG10110 and ATTaz_0_CG10250 and ATTaz_0_CG10360 and ATTaz_0_CG10560 and ATTaz_0_CG10570 and ATTaz_0_1G15460 and ATTaz_0_1G42060 and ATTaz_0_1G59500 and ATTaz_0_1G70150 and ATTaz_0_2G13910 and ATTaz_0_2G29660 and ATTaz_0_3G30370 and ATTaz_0_4G14310 and ATTaz_0_5G64940 and AtCg00070 and AtCg00080 and AtCg00220 and AtCg00300 and AtCg00550 and AtCg00560 and AtCg00570 and AtCg00580 and AtCg00690 and AtCg00700

914. photosystem II, EC 1.10.3.9
   2 H2O, water [chloroplast] + 4 H+, proton [chloroplast] + 4 Photon [chloroplast] + 2 Plastoquinone-9 [chloroplast] + 0.00851752 prot_G00277 [chloroplast] + 0.00847227 prot_G00279 [chloroplast] + 0.0043989 prot_G00287 [chloroplast] + 0.00585607 prot_G00307 [chloroplast] + 0.00411388 prot_G00566 [chloroplast] + 0.00354605 prot_G00567 [chloroplast] + 0.00334461 prot_G00915 [chloroplast] + 0.00747528 prot_G01159 [chloroplast] + 0.0106272 prot_G01304 [chloroplast] + 0.0170967 prot_G01597 [chloroplast] + 0.00340117 prot_G01624 [chloroplast] + 0.0118793 prot_G01641 [chloroplast] + 0.0266649 prot_G01705 [chloroplast] + 0.0114665 prot_G01724 [chloroplast] + 0.00342562 prot_P56779 [chloroplast] + 0.00150243 prot_P56781 [chloroplast] + 0.0025454 prot_P56782 [chloroplast] + 0.00239724 prot_P56790 [chloroplast] + 0.00163125 prot_P60129 [chloroplast] + 0.00139477 prot_P61839 [chloroplast] + 0.00161446 prot_P62095 [chloroplast] + 0.00152104 prot_P62100 [chloroplast] + 0.00138054 prot_P62109 [chloroplast] + 0.00172321 prot_P62113 [chloroplast] → O2, oxygen [chloroplast] + 4 H+, proton [thylakoidLumen] + 2 Plastoquinol-9 [chloroplast]
   Genes: ATTaz_0_CG10050 and ATTaz_0_CG10310 and ATTaz_0_CG10360 and ATTaz_0_CG10560 and ATTaz_0_CG10570 and ATTaz_0_1G15460 and ATTaz_0_1G42060 and ATTaz_0_1G59500 and ATTaz_0_1G70150 and ATTaz_0_2G13910 and ATTaz_0_2G29660 and ATTaz_0_3G30370 and ATTaz_0_4G14310 and ATTaz_0_5G64940 and AtCg00070 and AtCg00080 and AtCg00220 and AtCg00300 and AtCg00550 and AtCg00560 and AtCg00570 and AtCg00580 and AtCg00690 and AtCg00700

915. photosystem II, EC 1.10.3.9
   2 H2O, water [chloroplast] + 4 H+, proton [chloroplast] + 4 Photon [chloroplast] + 2 Plastoquinone-9 [chloroplast] + 0.00851752 prot_G00277 [chloroplast] + 0.00847227 prot_G00279 [chloroplast] + 0.0043989 prot_G00287 [chloroplast] + 0.00585607 prot_G00307 [chloroplast] + 0.00411388 prot_G00566 [chloroplast] + 0.00354605 prot_G00567 [chloroplast] + 0.00334461 prot_G00915 [chloroplast] + 0.00747528 prot_G01159 [chloroplast] + 0.0106272 prot_G01304 [chloroplast] + 0.0170967 prot_G01597 [chloroplast] + 0.00340117 prot_G01624 [chloroplast] + 0.0118793 prot_G01641 [chloroplast] + 0.00884852 prot_G01678 [chloroplast] + 0.0266649 prot_G01705 [chloroplast] + 0.00342562 prot_P56779 [chloroplast] + 0.00150243 prot_P56781 [chloroplast] + 0.0025454 prot_P56782 [chloroplast] + 0.00239724 prot_P56790 [chloroplast] + 0.00163125 prot_P60129 [chloroplast] + 0.00139477 prot_P61839 [chloroplast] + 0.00161446 prot_P62095 [chloroplast] + 0.00152104 prot_P62100 [chloroplast] + 0.00138054 prot_P62109 [chloroplast] + 0.00172321 prot_P62113 [chloroplast] → O2, oxygen [chloroplast] + 4 H+, proton [thylakoidLumen] + 2 Plastoquinol-9 [chloroplast]
   Genes: ATTaz_0_CG10050 and ATTaz_0_CG10250 and ATTaz_0_CG10360 and ATTaz_0_CG10560 and ATTaz_0_CG10570 and ATTaz_0_1G15460 and ATTaz_0_1G42060 and ATTaz_0_1G59500 and ATTaz_0_1G70150 and ATTaz_0_2G13910 and ATTaz_0_2G29660 and ATTaz_0_3G30370 and ATTaz_0_4G14310 and ATTaz_0_5G64940 and AtCg00070 and AtCg00080 and AtCg00220 and AtCg00300 and AtCg00550 and AtCg00560 and AtCg00570 and AtCg00580 and AtCg00690 and AtCg00700